Transport, extracellular in Bacillus subtilis subsp. subtilis str. 168
Subsystem of yl2_transposed_filled_constrained (YahyaFarooqi/AntiGEM), a genome-scale metabolic model of Bacillus subtilis subsp. subtilis str. 168. It holds 9 reactions and 6 genes.
The model file names no subsystems; reactions are grouped by the subsystem or pathway that their identifiers have in BiGG, VMH, KEGG or MetaCyc, so a group may be only a fragment of its pathway.

1. Acetate reversible transport via proton symport (ACt2r)
   Acetate [extracellular space] + H+ [extracellular space] ⇌ Acetate [cytosol] + H+ [cytosol]

2. CO2 transporter via diffusion (CO2t)
   CO2 [extracellular space] ⇌ CO2 [cytosol]

3. Citrate reversible transport via symport (CITt2r)
   Citrate [extracellular space] + H+ [extracellular space] ⇌ Citrate [cytosol] + H+ [cytosol]
   Genes: cimH or yraO

4. Glycine reversible transport via proton symport (GLYt2r)
   Glycine [extracellular space] + H+ [extracellular space] ⇌ Glycine [cytosol] + H+ [cytosol]

5. H2O transport via diffusion (H2Ot)
   H2O [extracellular space] ⇌ H2O [cytosol]

6. Glycolate transport via proton symport, reversible (GLYCLTt2r)
   Glycolate [extracellular space] + H+ [extracellular space] ⇌ Glycolate [cytosol] + H+ [cytosol]
   Genes: lctP or lutP

7. O2 transport  diffusion (O2t)
   O2 [extracellular space] ⇌ O2 [cytosol]

8. Ammonia reversible transport (NH4t)
   Ammonium [extracellular space] ⇌ Ammonium [cytosol]
   Genes: amtB

9. Phosphate reversible transport via symport (PIt2r)
   H+ [extracellular space] + Phosphate [extracellular space] ⇌ H+ [cytosol] + Phosphate [cytosol]
   Genes: pitB